GCF_001421905 (apachecolab/GEM-Generation-Pipeline): Alternate Carbon and Nitrogen source, Dipeptide Metabolism
Organism: an organism or community that the file does not name
14 reactions and 2 genes.
The model file names no subsystems; reactions are grouped by the subsystem or pathway that their identifiers have in BiGG, VMH, KEGG or MetaCyc, so a group may be only a fragment of its pathway.

- 5-Amino-2-oxopentanoate ⇌ 1-Pyrroline-2-carboxylate + H2O + H+ in the cytosol. 1 Pyrroline 2 carboxylate cyclation, spontaneous (no gene).
- L alaninylhistidine + H2O → L-Alanine + L-Histidine in the cytosol. Aminopeptidase  Ala His, encoded by WP_056139159.1 or WP_056141227.1.
- L alaninylleucine + H2O → L-Alanine + L-Leucine in the cytosol. Aminopeptidase  Ala Leu, encoded by WP_056139159.1 or WP_056141227.1.
- H2O + Leucylleucine ⇌ 2 L-Leucine in the cytosol. Hydrolysis of Leucylleucine in the small intestine for cellular uptake (EC 3.4.13), encoded by WP_056139159.1 or WP_056141227.1.
- L alaninylthreonine + H2O → L-Alanine + L-Threonine in the cytosol. Aminopeptidase  Ala Thr, encoded by WP_056139159.1 or WP_056141227.1.
- L alaninyltryptophan + H2O → L-Alanine + L-Tryptophan in the cytosol. Aminopeptidase  Ala Trp, encoded by WP_056139159.1 or WP_056141227.1.
- L glycinylglutamine + H2O → L-Glutamine + Glycine in the cytosol. Aminopeptidase  Gly Gln, encoded by WP_056139159.1 or WP_056141227.1.
- L glycinylglutamate + H2O → L-Glutamate + Glycine in the cytosol. Aminopeptidase  Gly Glu, encoded by WP_056139159.1 or WP_056141227.1.
- L Glycinylmethionine + H2O → Glycine + L-Methionine in the cytosol. Aminopeptidase  Gly Met, encoded by WP_056139159.1 or WP_056141227.1.
- L glycinylserine + H2O → Glycine + L-Serine in the cytosol. Aminopeptidase  Gly Ser, encoded by WP_056139159.1 or WP_056141227.1.
- H2O + L histidinylglycine → Glycine + L-Histidine in the cytosol. Aminopeptidase  His Gly, encoded by WP_056139159.1 or WP_056141227.1.
- H2O + L histidinylhistidine → 2 L-Histidine in the cytosol. Aminopeptidase  His His, encoded by WP_056139159.1 or WP_056141227.1.
- Glycylglycine + H2O → 2 Glycine in the cytosol. Hydrolysis of glycylycine for uptake, encoded by WP_056139159.1 or WP_056141227.1.
- Glycylphenylalanine + H2O → Glycine + L-Phenylalanine in the cytosol. Hydrolysis of glycylphenylalanine (EC 3.4.11.2), encoded by WP_056139159.1 or WP_056141227.1.